One subsystem of bin40.mdl (vicru93/Community-scale-metabolic-modelling-in-AD), a genome-scale metabolic model of an organism or community that the file does not name: 6 reactions and 2 genes.
The model file names no subsystems; reactions are grouped by the subsystem or pathway that their identifiers have in BiGG, VMH, KEGG or MetaCyc, so a group may be only a fragment of its pathway.

1. Copper-transporting ATPase, EC 3.6.3.-, 3.6.3.4
   H2O [cytosol] + ATP [cytosol] + Cu2+ [cytosol] -> ADP [cytosol] + Phosphate [cytosol] + Cu2+ [extracellular space] + H+ [cytosol]
   Genes: bin40.fa_assembly.RAST.CDS.1186 and bin40.fa_assembly.RAST.CDS.613

2. Mercury (Hg+2) ABC transporter (periplasm)
   H2O [cytosol] + ATP [cytosol] + Hg2+ [cytosol] -> ADP [cytosol] + Phosphate [cytosol] + H+ [cytosol] + Hg2+ [extracellular space]
   Genes: bin40.fa_assembly.RAST.CDS.1186 and bin40.fa_assembly.RAST.CDS.613

3. enterobactin Fe(III) binding (spontaneous)
   Enterobactin + fe3 <-> Fe-enterochlin  (extracellular space)

4. nitrious oxide transport via diffusion (extracellular to periplasm)
   Nitrous oxide [cytosol] <-> Nitrous oxide [extracellular space]

5. sulfate-transporting ATPase, EC 3.6.3.25
   H2O [cytosol] + ATP [cytosol] + Sulfate [extracellular space] -> ADP [cytosol] + Phosphate [cytosol] + Sulfate [cytosol] + H+ [cytosol]

6. Chloride/proton antiport
   H+ [cytosol] + 2 Cl- [extracellular space] -> H+ [extracellular space] + 2 Cl- [cytosol]

Subsystem: Inorganic Ion Transport and Metabolism